Cardiolipin Biosynthesis CL(18:0/14:0/16:0/18:4(6Z,9Z,12Z,15Z)) (SMP0211846)

Organism: Homo sapiens
Category: Metabolite Pathway / Metabolic

Description:
Cardiolipin (CL) is an important component of the inner mitochondrial membrane where it constitutes about 20% of the total lipid composition. It is essential for the optimal function of numerous enzymes that are involved in mitochondrial energy metabolism (Wikipedia). Cardiolipin biosynthesis occurs mainly in the mitochondria, but there also exists an alternative synthesis route for CDP-diacylglycerol that takes place in the endoplasmic reticulum. This second route may supplement this pathway. All membrane-localized enzymes are coloured dark green in the image. First, dihydroxyacetone phosphate (or glycerone phosphate) from glycolysis is used by the cytosolic enzyme glycerol-3-phosphate dehydrogenase [NAD(+)] to synthesize sn-glycerol 3-phosphate. Second, the mitochondrial outer membrane enzyme glycerol-3-phosphate acyltransferase esterifies an acyl-group to the sn-1 position of sn-glycerol 3-phosphate to form 1-acyl-sn-glycerol 3-phosphate (lysophosphatidic acid or LPA). Third, the enzyme 1-acyl-sn-glycerol-3-phosphate acyltransferase converts LPA into phosphatidic acid (PA or 1,2-diacyl-sn-glycerol 3-phosphate) by esterifying an acyl-group to the sn-2 position of the glycerol backbone. PA is then transferred to the inner mitochondrial membrane to continue cardiolipin synthesis. Fourth, magnesium-dependent phosphatidate cytidylyltransferase catalyzes the conversion of PA into CDP-diacylglycerol. Fifth, CDP-diacylglycerol--glycerol-3-phosphate 3-phosphatidyltransferase synthesizes phosphatidylglycerophosphate (PGP). Sixth, phosphatidylglycerophosphatase and protein-tyrosine phosphatase dephosphorylates PGP to form phosphatidylglycerol (PG). Last, cardiolipin synthase catalyzes the synthesis of cardiolipin by transferring a phosphatidyl group from a second CDP-diacylglycerol to PG. It requires a divalent metal cation cofactor.

Proteins:
Glycerol-3-phosphate dehydrogenase [NAD(+)], cytoplasmic (GPD1, P21695); 1-Acyl-sn-glycerol-3-phosphate acyltransferase epsilon (AGPAT5, Q9NUQ2); Phosphatidate cytidylyltransferase 2 (CDS2, O95674); CDP-diacylglycerol--glycerol-3-phosphate 3-phosphatidyltransferase, mitochondrial (PGS1, Q32NB8); Phosphatidylglycerophosphatase and protein-tyrosine phosphatase 1 (PTPMT1, Q8WUK0); Cardiolipin synthase (CRLS1, Q9UJA2); Glycerol-3-phosphate acyltransferase

Genes in the diagram:
GPAM

Metabolites:
CDP-DG(18:0/14:0); Coenzyme A; Cytidine monophosphate; Cytidine triphosphate; Dihydroxyacetone phosphate; Glycerol 3-phosphate; Heptadecanoyl-CoA; Hydrogen Ion; LysoPA(18:0/0:0); NAD; NADH; PA(18:0/14:0); PG(16:0/16:0); PGP(18:0/14:0); Phosphate; Pyrophosphate; Tetradecanoyl-CoA ; Water

Reactions among these elements:
1. Dihydroxyacetone phosphate + NADH => Glycerol 3-phosphate + NAD; catalyst: Glycerol-3-phosphate dehydrogenase [NAD(+)], cytoplasmic (GPD1)

References:
PMID 16678169, PMID 21173190, PMID 22409430, PMID 18238778, PMID 24549054, PMID 7772607, PMID 14702039, PMID 17974005